A KEGG organism pathway
Organism: Corynebacterium marinum (Prokaryotes > Bacteria > Actinomycetota > Corynebacterium)
Genes are placed on KEGG's reference pathway by orthology. The organism may not use every step.

## Reaction sequence 1
1. D-Fructose 6-phosphate => D-Glucosamine 6-phosphate. L-Glutamine + D-Fructose 6-phosphate <=> L-Glutamate + D-Glucosamine 6-phosphate (R00768, EC 2.6.1.16). Catalysed by glutamine---fructose-6-phosphate transaminase (isomerizing): glmS (B840_02130).
2. D-Glucosamine 6-phosphate => alpha-D-Glucosamine 1-phosphate. alpha-D-Glucosamine 1-phosphate <=> D-Glucosamine 6-phosphate (R02060, EC 5.4.2.10). Catalysed by phosphoglucosamine mutase: glmM (B840_02105).
3. alpha-D-Glucosamine 1-phosphate => N-Acetyl-alpha-D-glucosamine 1-phosphate. Acetyl-CoA + alpha-D-Glucosamine 1-phosphate <=> CoA + N-Acetyl-alpha-D-glucosamine 1-phosphate (R05332, EC 2.3.1.157). Catalysed by bifunctional UDP-N-acetylglucosamine pyrophosphorylase / glucosamine-1-phosphate N-acetyltransferase: glmU (B840_03740).
4. N-Acetyl-alpha-D-glucosamine 1-phosphate => UDP-N-acetyl-alpha-D-glucosamine. UTP + N-Acetyl-alpha-D-glucosamine 1-phosphate <=> Diphosphate + UDP-N-acetyl-alpha-D-glucosamine (R00416, EC 2.7.7.23). Catalysed by bifunctional UDP-N-acetylglucosamine pyrophosphorylase / glucosamine-1-phosphate N-acetyltransferase: glmU.
5. UDP-N-acetyl-alpha-D-glucosamine => UDP-N-acetyl-3-(1-carboxyvinyl)-D-glucosamine. Phosphoenolpyruvate + UDP-N-acetyl-alpha-D-glucosamine <=> UDP-N-acetyl-3-(1-carboxyvinyl)-D-glucosamine + Orthophosphate (R00660, EC 2.5.1.7). Catalysed by UDP-N-acetylglucosamine 1-carboxyvinyltransferase: murA (B840_10415).
6. UDP-N-acetyl-3-(1-carboxyvinyl)-D-glucosamine => UDP-N-acetylmuramate. UDP-N-acetylmuramate + NAD+ <=> UDP-N-acetyl-3-(1-carboxyvinyl)-D-glucosamine + NADH + H+ (R03191, EC 1.3.1.98). Catalysed by UDP-N-acetylmuramate dehydrogenase: murB (B840_01440). Alternatively: UDP-N-acetylmuramate + NADP+ <=> UDP-N-acetyl-3-(1-carboxyvinyl)-D-glucosamine + NADPH + H+ (R03192, EC 1.3.1.98). Catalysed by UDP-N-acetylmuramate dehydrogenase: murB.

## Reaction sequence 2
1. alpha-D-Glucose => alpha-D-Glucose 6-phosphate. ATP + alpha-D-Glucose <=> ADP + alpha-D-Glucose 6-phosphate (R01786, EC 2.7.1.2). Catalysed by glucokinase: glk (B840_08455). Alternatively: Polyphosphate + alpha-D-Glucose <=> Polyphosphate + alpha-D-Glucose 6-phosphate (R02189, EC 2.7.1.63). Catalysed by polyphosphate glucokinase: ppgK (B840_07210).
2. alpha-D-Glucose 6-phosphate => D-Glucose 1-phosphate. D-Glucose 1-phosphate <=> alpha-D-Glucose 6-phosphate (R00959, EC 5.4.2.2). Catalysed by phosphoglucomutase: pgm (B840_10370).
3. D-Glucose 1-phosphate => UDP-glucose. UTP + D-Glucose 1-phosphate <=> Diphosphate + UDP-glucose (R00289, EC 2.7.7.9). Catalysed by UTP--glucose-1-phosphate uridylyltransferase: gtaB (B840_03455).

## Reaction sequence 3
1. D-Glucose 1-phosphate => dTDP-glucose. dTTP + D-Glucose 1-phosphate <=> Diphosphate + dTDP-glucose (R02328, EC 2.7.7.24). Catalysed by glucose-1-phosphate thymidylyltransferase: rmlA (B840_01330).
2. dTDP-glucose => dTDP-4-oxo-6-deoxy-D-glucose. dTDP-glucose <=> dTDP-4-oxo-6-deoxy-D-glucose + H2O (R06513, EC 4.2.1.46). Catalysed by dTDP-glucose 4,6-dehydratase: rmlB (B840_01340).
3. dTDP-4-oxo-6-deoxy-D-glucose <=> dTDP-4-dehydro-beta-L-rhamnose (R06514, EC 5.1.3.13). Catalysed by dTDP-4-dehydrorhamnose 3,5-epimerase/reductase: B840_01335.
4. dTDP-4-dehydro-beta-L-rhamnose => dTDP-L-rhamnose. dTDP-L-rhamnose + NADP+ <=> dTDP-4-dehydro-beta-L-rhamnose + NADPH + H+ (R02777, EC 1.1.1.133). Catalysed by dTDP-4-dehydrorhamnose 3,5-epimerase/reductase: B840_01335.

## Reaction sequence 4
1. D-Fructose 6-phosphate <=> D-Mannose 6-phosphate. D-Mannose 6-phosphate <=> D-Fructose 6-phosphate (R00772, EC 5.3.1.8). Catalysed by mannose-6-phosphate isomerase: manA (B840_02705).
2. D-Mannose 6-phosphate <=> D-Mannose 1-phosphate (R01818, EC 5.4.2.8). Catalysed by phosphomannomutase: pmmA (B840_02695), pmmB (B840_07920).
3. D-Mannose 1-phosphate => GDP-mannose. GTP + D-Mannose 1-phosphate <=> Diphosphate + GDP-mannose (R00885, EC 2.7.7.13). Catalysed by mannose-1-phosphate guanylyltransferase: B840_02675.

## Reaction sequence 5
1. UDP-glucose <=> UDP-alpha-D-galactose (R00291, EC 5.1.3.2). Catalysed by UDP-glucose 4-epimerase: galE1 (B840_01310), galE (B840_07265), B840_08930.
2. UDP-alpha-D-galactose <=> UDP-alpha-D-galactofuranose (R00505, EC 5.4.99.9). Catalysed by UDP-galactopyranose mutase: glf (B840_11700).

## Reaction sequence 6 (genes listed for only part of it)
1. UDP-N-acetyl-alpha-D-glucosamine => UDP-N-acetyl-2-amino-2-deoxy-D-glucuronate. UDP-N-acetyl-alpha-D-glucosamine + 2 NAD+ + H2O <=> UDP-N-acetyl-2-amino-2-deoxy-D-glucuronate + 2 NADH + 2 H+ (R00421, EC 1.1.1.136). Catalysed by UDP-N-acetyl-D-glucosamine/UDP-N-acetyl-D-galactosamine dehydrogenase: vipA (B840_08925).
2. UDP-N-acetyl-2-amino-2-deoxy-D-glucuronate <=> UDP-N-acetyl-D-galactosaminuronic acid. Reaction R08706. No gene is listed for this step.
3. From the substrate of step 1: UDP-N-acetyl-alpha-D-glucosamine <=> UDP-N-acetyl-D-galactosamine. Reaction R00418. No gene is listed for this step.
4. UDP-N-acetyl-D-galactosamine => UDP-N-acetyl-D-galactosaminuronic acid. UDP-N-acetyl-D-galactosamine + 2 NAD+ + H2O <=> UDP-N-acetyl-D-galactosaminuronic acid + 2 NADH + 2 H+ (R06894, EC 1.1.1.-). Catalysed by UDP-N-acetyl-D-glucosamine/UDP-N-acetyl-D-galactosamine dehydrogenase: vipA.

## Further reactions
- UDP-glucose => UDP-glucuronate. UDP-glucose + H2O + 2 NAD+ <=> UDP-glucuronate + 2 NADH + 2 H+ (R00286, EC 1.1.1.22). Catalysed by UDPglucose 6-dehydrogenase: B840_11470.
- alpha-D-Galactose => alpha-D-Galactose 1-phosphate. ATP + alpha-D-Galactose <=> ADP + alpha-D-Galactose 1-phosphate (R01092, EC 2.7.1.6). Catalysed by galactokinase: galK (B840_08730).
- D-Glucose 1-phosphate => ADP-glucose. ATP + D-Glucose 1-phosphate <=> Diphosphate + ADP-glucose (R00948, EC 2.7.7.27). Catalysed by glucose-1-phosphate adenylyltransferase: glgC (B840_04570), B840_11275.
- alpha-D-Glucose 6-phosphate <=> D-Fructose 6-phosphate (R13199, EC 5.3.1.9). Catalysed by glucose-6-phosphate isomerase: pgi (B840_03300).
- UDP-L-arabinose <=> UDP-L-arabinofuranose (R09009, EC 5.4.99.9). Catalysed by UDP-galactopyranose mutase: glf.

This pathway is Biosynthesis of nucleotide sugars - Corynebacterium marinum.
KEGG pathway cmq01250
Class: Pathway map

## Modules complete in this genome
- UDP-Glc biosynthesis, Glc => UDP-Glc (M00549)
- dTDP-L-Rha biosynthesis, Glc-1P => dTDP-L-Rha (M00793)
- UDP-GlcNAc biosynthesis, prokaryotes, Fru-6P => UDP-GlcNAc (M00909)
- UDP-MurNAc biosynthesis, Fru-6P => UDP-MurNAc (M00995)
- UDP-Galf biosynthesis, UDP-Glc => UDP-Galf (M01004)
- GDP-Man biosynthesis, Fru-6P => GDP-Man (M01000)
